One subsystem of AGORA2 Delftia acidovorans CCUG 274B, a genome-scale metabolic model of Delftia acidovorans CCUG 274B, version 2.01: 3 reactions and 13 genes.

- 2 H+ + 2 superoxide -> Hydrogen peroxide + O2 in the cytosol. Superoxide Dismutase (EC 1.15.1.1), encoded by HMPREF9701_RS09430 or (WP_016445904.1 or HMPREF9701_RS16530) or HMPREF9701_RS28345 or WP_016448899.1.
- Hydrogen peroxide + Reduced thioredoxin -> 2 H2O + Oxidized thioredoxin in the cytosol. hydrogen peroxide reductase (thioredoxin) (EC 1.11.1.7), encoded by HMPREF9701_RS30590 or HMPREF9701_RS21200 or HMPREF9701_RS24330 or HMPREF9701_RS21010 or HMPREF9701_RS30505.
- 2 Hydrogen peroxide -> 2 H2O + O2 in the cytosol. Hydrogen-Peroxide:Hydrogen-Peroxide Oxidoreductase Ec:1.11.1.6, encoded by (HMPREF9701_RS21785 or HMPREF9701_RS21350 or WP_016446259.1) or (HMPREF9701_RS21785 or WP_016446259.1 or HMPREF9701_RS21350).

Subsystem: ROS detoxification